A KEGG organism pathway
Organism: Rugosibacter aromaticivorans (Prokaryotes > Bacteria > Betaproteobacteria > Rugosibacter) (part 7 of 7)
Projected from a reference pathway through KEGG orthologs, so not all of it need apply to this organism.

## Further reactions
  4a-Hydroxytetrahydrobiopterin <=> Dihydrobiopterin. 4a-Hydroxytetrahydrobiopterin <=> Dihydrobiopterin + H2O (R04734, EC 4.2.1.96). Catalysed by 4a-hydroxytetrahydrobiopterin dehydratase: PG1C_09655.
  Tetrahydrobiopterin <=> 7,8-Dihydrobiopterin. Tetrahydrobiopterin + NADP+ <=> 7,8-Dihydrobiopterin + NADPH + H+ (R11765, EC 1.5.1.3, 1.5.1.33). Catalysed by dihydrofolate reductase: PG1C_05915; pteridine reductase: PG1C_14070.
  O-Acetyl-L-serine <=> S-Sulfo-L-cysteine. O-Acetyl-L-serine + Thiosulfate <=> S-Sulfo-L-cysteine + Acetate (R03132, EC 2.5.1.144). Catalysed by S-sulfo-L-cysteine synthase (O-acetyl-L-serine-dependent): PG1C_08645.
  Reduced FMN <=> Dimethylbenzimidazole. Reduced FMN + Oxygen <=> Dimethylbenzimidazole + D-Erythrose 4-phosphate + H2O (R09083, EC 1.13.11.79). Catalysed by 5,6-dimethylbenzimidazole synthase: PG1C_08110.
  S-(Hydroxymethyl)glutathione <=> S-Formylglutathione. S-(Hydroxymethyl)glutathione + NAD+ <=> S-Formylglutathione + NADH + H+ (R06983, EC 1.1.1.284). Catalysed by S-(hydroxymethyl)glutathione dehydrogenase / alcohol dehydrogenase: PG1C_07480.
  Molybdoenzyme molybdenum cofactor <=> Cytidylyl molybdenum cofactor. Molybdoenzyme molybdenum cofactor + CTP <=> Cytidylyl molybdenum cofactor + Diphosphate (R11582, EC 2.7.7.76). Catalysed by molybdenum cofactor cytidylyltransferase: PG1C_06940.
  Propanoate <=> Propanoyl-CoA. ATP + Propanoate + CoA <=> AMP + Diphosphate + Propanoyl-CoA (R00925, EC 6.2.1.1). Catalysed by acetyl-CoA synthetase: PG1C_06520.
  Propanoate <=> Propanoyl phosphate. ATP + Propanoate <=> ADP + Propanoyl phosphate (R01353, EC 2.7.2.1). Catalysed by acetate kinase: PG1C_02045.
  D-Tagatose 6-phosphate <=> D-Tagatose 1,6-bisphosphate. D-Tagatose 6-phosphate + ATP <=> D-Tagatose 1,6-bisphosphate + ADP (R03236, EC 2.7.1.11). Catalysed by ATP-dependent phosphofructokinase / diphosphate-dependent phosphofructokinase: PG1C_08430.
  myo-Inositol 4-phosphate <=> myo-Inositol. myo-Inositol 4-phosphate + H2O <=> myo-Inositol + Orthophosphate (R01186, EC 3.1.3.25). Catalysed by myo-inositol-1(or 4)-monophosphatase: PG1C_03095.
  4-Aminobutyraldehyde <=> 4-Aminobutanoate. 4-Aminobutyraldehyde + NADP+ + H2O <=> 4-Aminobutanoate + NADPH + H+ (R01986, EC 1.2.1.3). Catalysed by aldehyde dehydrogenase (NAD+): PG1C_11295.
  4-Aminobutyraldehyde <=> 4-Aminobutanoate. 4-Aminobutyraldehyde + NAD+ + H2O <=> 4-Aminobutanoate + NADH + H+ (R02549, EC 1.2.1.3). Catalysed by aldehyde dehydrogenase (NAD+): PG1C_11295.
  3,4-Dihydroxymandelaldehyde <=> 3,4-Dihydroxyphenylethyleneglycol. 3,4-Dihydroxyphenylethyleneglycol + NAD+ <=> 3,4-Dihydroxymandelaldehyde + NADH + H+ (R04880, EC 1.1.1.1). Catalysed by S-(hydroxymethyl)glutathione dehydrogenase / alcohol dehydrogenase: PG1C_07480.
  sn-Glycerol 3-phosphate <=> Glycerone phosphate. sn-Glycerol 3-phosphate + NAD+ <=> Glycerone phosphate + NADH + H+ (R00842, EC 1.1.1.94). Catalysed by glycerol-3-phosphate dehydrogenase (NAD(P)+): PG1C_01800.
  sn-Glycerol 3-phosphate <=> Glycerone phosphate. sn-Glycerol 3-phosphate + NADP+ <=> Glycerone phosphate + NADPH + H+ (R00844, EC 1.1.1.94). Catalysed by glycerol-3-phosphate dehydrogenase (NAD(P)+): PG1C_01800.
  sn-Glycerol 3-phosphate <=> Glycerone phosphate. sn-Glycerol 3-phosphate + FAD <=> Glycerone phosphate + FADH2 (R00848, EC 1.1.5.3). Catalysed by glycerol-3-phosphate dehydrogenase: PG1C_07330; glycerol-3-phosphate dehydrogenase subunit C: PG1C_12910.
  1,2-Diacyl-sn-glycerol <=> Phosphatidate. ATP + 1,2-Diacyl-sn-glycerol <=> ADP + Phosphatidate (R02240, EC 2.7.1.107). Catalysed by diacylglycerol kinase (ATP): PG1C_08345.
  1,2-Diacyl-sn-glycerol <=> 1,2-Diacyl-3-alpha-D-glucosyl-sn-glycerol. UDP-glucose + 1,2-Diacyl-sn-glycerol <=> UDP + 1,2-Diacyl-3-alpha-D-glucosyl-sn-glycerol (R10850, EC 2.4.1.337). Catalysed by 1,2-diacylglycerol 3-alpha-glucosyltransferase: PG1C_08340.
  CDP-diacylglycerol <=> Phosphatidylglycerophosphate. CDP-diacylglycerol + sn-Glycerol 3-phosphate <=> CMP + Phosphatidylglycerophosphate (R01801, EC 2.7.8.5). Catalysed by CDP-diacylglycerol---glycerol-3-phosphate 3-phosphatidyltransferase: PG1C_02705.
  Phosphatidylglycerophosphate <=> Phosphatidylglycerol. Phosphatidylglycerophosphate + H2O <=> Phosphatidylglycerol + Orthophosphate (R02029, EC 3.1.3.27). Catalysed by phosphatidylglycerophosphatase A: PG1C_01215.
  Cardiolipin <=> Phosphatidylglycerol. 2 Phosphatidylglycerol <=> Cardiolipin + Glycerol (R07390, EC 2.7.8.-). Catalysed by cardiolipin synthase A/B: PG1C_01465.
  Cardiolipin <=> Phosphatidylglycerol. Phosphatidylglycerol + Phosphatidylethanolamine <=> Cardiolipin + Ethanolamine (R11062, EC 2.7.8.-). Catalysed by cardiolipin synthase C: PG1C_06210.
  D-Glucose 6-phosphate <=> D-Glucose. ATP + D-Glucose <=> ADP + D-Glucose 6-phosphate (R00299, EC 2.7.1.2). Catalysed by glucokinase: PG1C_06000.
  D-Glucose 6-phosphate <=> D-Fructose 6-phosphate (R00771, EC 5.3.1.9). Catalysed by glucose-6-phosphate isomerase: pgi.
  D-Ornithine <=> 5-Amino-2-oxopentanoic acid. D-Ornithine + 2-Oxo acid <=> 5-Amino-2-oxopentanoic acid + D-Amino acid (R02459, EC 2.6.1.21). Catalysed by D-alanine transaminase: PG1C_00130.
  Glutathione <=> Cys-Gly. Glutathione + H2O <=> Cys-Gly + L-Glutamate (R00494, EC 3.4.19.13). Catalysed by gamma-glutamyltranspeptidase / glutathione hydrolase: ggt (PG1C_06660).
  Cys-Gly <=> Glycine + L-Cysteine. Cys-Gly + H2O <=> L-Cysteine + Glycine (R00899, EC 3.4.11.1). Catalysed by leucyl aminopeptidase: PG1C_03720, PG1C_06010.
  Glutathione <=> (5-L-Glutamyl)-L-amino acid. Glutathione + L-Amino acid <=> Cys-Gly + (5-L-Glutamyl)-L-amino acid (R01262, EC 2.3.2.2). Catalysed by gamma-glutamyltranspeptidase / glutathione hydrolase: ggt.
  Glutathione <=> R-S-Glutathione. RX + Glutathione <=> Halide + R-S-Glutathione (R03522, EC 2.5.1.18). Catalysed by glutathione S-transferase: PG1C_01650, PG1C_02400, PG1C_06930, PG1C_11870.
  R-S-Glutathione <=> R-S-Cysteinylglycine. R-S-Glutathione + H2O <=> R-S-Cysteinylglycine + L-Glutamate (R03916, EC 2.3.2.2). Catalysed by gamma-glutamyltranspeptidase / glutathione hydrolase: ggt.
  R-S-Cysteinylglycine <=> S-Substituted L-cysteine. R-S-Cysteinylglycine + H2O <=> S-Substituted L-cysteine + Glycine (R04951, EC 3.4.11.1). Catalysed by leucyl aminopeptidase: PG1C_03720, PG1C_06010.
  Glutathione disulfide <=> Glutathione. Hydrogen peroxide + 2 Glutathione <=> Glutathione disulfide + 2 H2O (R00274, EC 1.11.1.9). Catalysed by glutathione peroxidase: PG1C_00285.
  L-Fuculose 1-phosphate <=> Glycerone phosphate. L-Fuculose 1-phosphate <=> Glycerone phosphate + (S)-Lactaldehyde (R02262, EC 4.1.2.17). Catalysed by L-fuculose-phosphate aldolase: PG1C_02635.
  Nitroalkane <=> Nitrite. Ethylnitronate + Oxygen + Reduced FMN <=> Acetaldehyde + Nitrite + FMN + H2O (R00025, EC 1.13.12.16). Catalysed by nitronate monooxygenase: PG1C_06050.
  (R)-Malate <=> Pyruvate. (R)-Malate + NAD+ <=> Pyruvate + CO2 + NADH + H+ (R00215, EC 1.1.1.83). Catalysed by tartrate dehydrogenase/decarboxylase / D-malate dehydrogenase: PG1C_03625.
  ITP <=> IMP. ITP + H2O <=> IMP + Diphosphate (R00720, EC 3.6.1.66). Catalysed by XTP/dITP diphosphohydrolase: PG1C_03370.
  ITP <=> IDP. ATP + IDP <=> ADP + ITP (R00722, EC 2.7.4.6). Catalysed by nucleoside-diphosphate kinase: PG1C_11975.
  Ethanol <=> Acetaldehyde. Ethanol + NAD+ <=> Acetaldehyde + NADH + H+ (R00754, EC 1.1.1.1). Catalysed by S-(hydroxymethyl)glutathione dehydrogenase / alcohol dehydrogenase: PG1C_07480.
  ADP-ribose <=> D-Ribose 5-phosphate. ADP-ribose + H2O <=> AMP + D-Ribose 5-phosphate (R01054, EC 3.6.1.13, 3.6.1.-). Catalysed by ADP-ribose diphosphatase: PG1C_08225.
  Butanal <=> Butanoyl-CoA. Butanal + CoA + NAD+ <=> Butanoyl-CoA + NADH + H+ (R01172, EC 1.2.1.10, 1.2.1.87). Catalysed by acetaldehyde/propanal dehydrogenase: PG1C_14095.
  Acyl-[acyl-carrier protein] <=> trans-2,3-Dehydroacyl-[acyl-carrier protein]. Acyl-[acyl-carrier protein] + NADP+ <=> trans-2,3-Dehydroacyl-[acyl-carrier protein] + NADPH + H+ (R01404, EC 1.3.1.10). Catalysed by enoyl-[acyl-carrier protein] reductase I: PG1C_09520.
  Cob(I)alamin <=> Cobamide coenzyme. ATP + Cob(I)alamin <=> Triphosphate + Cobamide coenzyme (R01492, EC 2.5.1.17). Catalysed by cob(I)alamin adenosyltransferase: PG1C_11445; cob(I)alamin adenosyltransferase: PG1C_08100.
  Deoxycytidine <=> dCMP. dCMP + H2O <=> Deoxycytidine + Orthophosphate (R01664, EC 3.1.3.5, 3.1.3.89). Catalysed by 5'-nucleotidase: PG1C_04950; 5'/3'-nucleotidase: PG1C_11670; 5'-nucleotidase: PG1C_04965.
  (R)-S-Lactoylglutathione <=> (R)-Lactate. (R)-S-Lactoylglutathione + H2O <=> Glutathione + (R)-Lactate (R01736, EC 3.1.2.6). Catalysed by hydroxyacylglutathione hydrolase: PG1C_07185, PG1C_08770.
  2-Keto-D-gluconic acid <=> D-Gluconic acid. D-Gluconic acid + NADP+ <=> 2-Keto-D-gluconic acid + NADPH + H+ (R01739, EC 1.1.1.215). Catalysed by glyoxylate/hydroxypyruvate/2-ketogluconate reductase: PG1C_13185.
  O-Acetyl-L-homoserine <=> L-Homoserine. Acetyl-CoA + L-Homoserine <=> CoA + O-Acetyl-L-homoserine (R01776, EC 2.3.1.31). Catalysed by homoserine O-acetyltransferase/O-succinyltransferase: metX.
  Imidazole-4-acetaldehyde <=> Imidazole-4-acetate. Imidazole-4-acetaldehyde + NAD+ + H2O <=> Imidazole-4-acetate + NADH + H+ (R04065, EC 1.2.1.3). Catalysed by aldehyde dehydrogenase (NAD+): PG1C_11295.
  Nicotinamide-beta-riboside <=> Nicotinamide D-ribonucleotide. Nicotinamide D-ribonucleotide + H2O <=> Nicotinamide-beta-riboside + Orthophosphate (R02323, EC 3.1.3.5). Catalysed by 5'-nucleotidase: PG1C_04950; 5'/3'-nucleotidase: PG1C_11670.
  Nicotinamide D-ribonucleotide <=> NAD+. ATP + Nicotinamide D-ribonucleotide <=> Diphosphate + NAD+ (R00137, EC 2.7.7.18). Catalysed by nicotinate-nucleotide adenylyltransferase: PG1C_14055.
  Nicotinamide D-ribonucleotide <=> Nicotinate D-ribonucleotide. Nicotinamide D-ribonucleotide + H2O <=> Nicotinate D-ribonucleotide + Ammonia (R02322, EC 3.5.1.42). Catalysed by nicotinamide-nucleotide amidase: PG1C_01210.
  Deoxyuridine <=> dUMP. dUMP + H2O <=> Deoxyuridine + Orthophosphate (R02102, EC 3.1.3.5, 3.1.3.89). Catalysed by 5'-nucleotidase: PG1C_04950; 5'/3'-nucleotidase: PG1C_11670; 5'-nucleotidase: PG1C_04965.
  (R)-S-Lactoylglutathione <=> Methylglyoxal. (R)-S-Lactoylglutathione <=> Glutathione + Methylglyoxal (R02530, EC 4.4.1.5). Catalysed by lactoylglutathione lyase: PG1C_07065, PG1C_12985.
  beta-D-Fructose 6-phosphate <=> alpha-D-Glucose 6-phosphate. alpha-D-Glucose 6-phosphate <=> beta-D-Fructose 6-phosphate (R02740, EC 5.3.1.9). Catalysed by glucose-6-phosphate isomerase: pgi.
  3-Oxoacyl-[acyl-carrier protein] <=> (3R)-3-Hydroxyacyl-[acyl-carrier protein]. (3R)-3-Hydroxyacyl-[acyl-carrier protein] + NADP+ <=> 3-Oxoacyl-[acyl-carrier protein] + NADPH + H+ (R02767, EC 1.1.1.100). Catalysed by 3-oxoacyl-[acyl-carrier protein] reductase: PG1C_00300, fabG.
  (3R)-3-Hydroxyacyl-[acyl-carrier protein] <=> trans-2,3-Dehydroacyl-[acyl-carrier protein]. (3R)-3-Hydroxyacyl-[acyl-carrier protein] <=> trans-2,3-Dehydroacyl-[acyl-carrier protein] + H2O (R10208, EC 4.2.1.59). Catalysed by 3-hydroxyacyl-[acyl-carrier-protein] dehydratase: PG1C_06635.
  UDP-N-acetylmuramoyl-L-alanine <=> UDP-N-acetylmuramoyl-L-alanyl-D-glutamate. ATP + UDP-N-acetylmuramoyl-L-alanine + D-Glutamate <=> ADP + Orthophosphate + UDP-N-acetylmuramoyl-L-alanyl-D-glutamate (R02783, EC 6.3.2.9). Catalysed by UDP-N-acetylmuramoylalanine--D-glutamate ligase: murD (PG1C_02565).
  UDPMurNAc(oyl-L-Ala-D-gamma-Glu-L-Lys-D-Ala-D-Ala) <=> MurAc(oyl-L-Ala-D-gamma-Glu-L-Lys-D-Ala-D-Ala)-diphospho-undecaprenol. UDPMurNAc(oyl-L-Ala-D-gamma-Glu-L-Lys-D-Ala-D-Ala) + di-trans,poly-cis-Undecaprenyl phosphate <=> UMP + MurAc(oyl-L-Ala-D-gamma-Glu-L-Lys-D-Ala-D-Ala)-diphospho-undecaprenol (R05629, EC 2.7.8.13). Catalysed by phospho-N-acetylmuramoyl-pentapeptide-transferase: PG1C_02560.
  MurAc(oyl-L-Ala-D-gamma-Glu-L-Lys-D-Ala-D-Ala)-diphospho-undecaprenol <=> Undecaprenyl-diphospho-N-acetylmuramoyl-(N-acetylglucosamine)-L-alanyl-gamma-D-glutamyl-L-lysyl-D-alanyl-D-alanine. MurAc(oyl-L-Ala-D-gamma-Glu-L-Lys-D-Ala-D-Ala)-diphospho-undecaprenol + UDP-N-acetyl-alpha-D-glucosamine <=> Undecaprenyl-diphospho-N-acetylmuramoyl-(N-acetylglucosamine)-L-alanyl-gamma-D-glutamyl-L-lysyl-D-alanyl-D-alanine + UDP (R05662, EC 2.4.1.227). Catalysed by UDP-N-acetylglucosamine--N-acetylmuramyl-(pentapeptide) pyrophosphoryl-undecaprenol N-acetylglucosamine transferase: PG1C_02575.
  XTP <=> Xanthosine 5'-phosphate. XTP + H2O <=> Xanthosine 5'-phosphate + Diphosphate (R02720, EC 3.6.1.66). Catalysed by XTP/dITP diphosphohydrolase: PG1C_03370.
  Pantetheine <=> Pantetheine 4'-phosphate. ATP + Pantetheine <=> ADP + Pantetheine 4'-phosphate (R02971, EC 2.7.1.33). Catalysed by type III pantothenate kinase: PG1C_00165.
  UDP-N-acetylmuramoyl-L-alanine <=> UDP-N-acetylmuramate. ATP + UDP-N-acetylmuramate + L-Alanine <=> ADP + Orthophosphate + UDP-N-acetylmuramoyl-L-alanine (R03193, EC 6.3.2.8). Catalysed by UDP-N-acetylmuramate--alanine ligase: murC (PG1C_02580).
  4-Trimethylammoniobutanal <=> 4-Trimethylammoniobutanoate. 4-Trimethylammoniobutanal + NAD+ + H2O <=> 4-Trimethylammoniobutanoate + NADH + H+ (R03283, EC 1.2.1.3). Catalysed by aldehyde dehydrogenase (NAD+): PG1C_11295.
  3-Hydroxyphenylacetate <=> 3,4-Dihydroxyphenylacetate. 3-Hydroxyphenylacetate + Oxygen + NADH + H+ <=> 3,4-Dihydroxyphenylacetate + NAD+ + H2O (R03299, EC 1.14.14.9). Catalysed by 4-hydroxyphenylacetate 3-monooxygenase: PG1C_06920.
  3'-AMP <=> Adenosine. 3'-AMP + H2O <=> Adenosine + Orthophosphate (R01562, EC 3.1.3.6). Catalysed by 5'/3'-nucleotidase: PG1C_11670.
  3'-UMP <=> Uridine. 3'-UMP + H2O <=> Uridine + Orthophosphate (R01877, EC 3.1.3.6). Catalysed by 5'/3'-nucleotidase: PG1C_11670.
  Carbamate <=> Carbamoyl phosphate. ATP + Carbamate <=> ADP + Carbamoyl phosphate (R01395, EC 6.3.5.5). Catalysed by carbamoyl-phosphate synthase large subunit: carB; carbamoyl-phosphate synthase small subunit: PG1C_08410.
  Glutaminyl-tRNA <=> L-Glutamine. ATP + L-Glutamine + tRNA(Gln) <=> AMP + Diphosphate + Glutaminyl-tRNA (R03652, EC 6.1.1.18). Catalysed by glutaminyl-tRNA synthetase: PG1C_05740.
  Phylloquinone <=> Phylloquinol. Phylloquinone + NADH + H+ <=> Phylloquinol + NAD+ (R03816, EC 1.6.5.2). Catalysed by NAD(P)H dehydrogenase (quinone): PG1C_10530.
  Glutaminyl-tRNA <=> L-Glutamyl-tRNA(Gln). Glutaminyl-tRNA + L-Glutamate + Orthophosphate + ADP <=> L-Glutamyl-tRNA(Gln) + L-Glutamine + ATP + H2O (R03905, EC 6.3.5.7). Catalysed by aspartyl-tRNA(Asn)/glutamyl-tRNA(Gln) amidotransferase subunit A: PG1C_00060; aspartyl-tRNA(Asn)/glutamyl-tRNA(Gln) amidotransferase subunit B: gatB (PG1C_00055); aspartyl-tRNA(Asn)/glutamyl-tRNA(Gln) amidotransferase subunit C: PG1C_00065.
  3'-CMP <=> Cytidine. 3'-CMP + H2O <=> Cytidine + Orthophosphate (R02370, EC 3.1.3.6). Catalysed by 5'/3'-nucleotidase: PG1C_11670.
  3-Hydroxyisovaleryl-CoA <=> 3-Methylcrotonyl-CoA. 3-Hydroxyisovaleryl-CoA <=> 3-Methylcrotonyl-CoA + H2O (R04137, EC 4.2.1.17). Catalysed by enoyl-CoA hydratase: PG1C_05830; 3-hydroxyacyl-CoA dehydrogenase / enoyl-CoA hydratase / 3-hydroxybutyryl-CoA epimerase: PG1C_02000.
  (2S,3S)-3-Hydroxy-2-methylbutanoyl-CoA <=> 2-Methylacetoacetyl-CoA. (2S,3S)-3-Hydroxy-2-methylbutanoyl-CoA + NAD+ <=> 2-Methylacetoacetyl-CoA + NADH + H+ (R04203, EC 1.1.1.35). Catalysed by 3-hydroxyacyl-CoA dehydrogenase / enoyl-CoA hydratase / 3-hydroxybutyryl-CoA epimerase: PG1C_02000.
  (2S,3S)-3-Hydroxy-2-methylbutanoyl-CoA <=> 2-Methylbut-2-enoyl-CoA. (2S,3S)-3-Hydroxy-2-methylbutanoyl-CoA <=> 2-Methylbut-2-enoyl-CoA + H2O (R04204, EC 4.2.1.17). Catalysed by enoyl-CoA hydratase: PG1C_05830; 3-hydroxyacyl-CoA dehydrogenase / enoyl-CoA hydratase / 3-hydroxybutyryl-CoA epimerase: PG1C_02000.
  2-Methylbut-2-enoyl-CoA <=> (S)-2-Methylbutanoyl-CoA. (S)-2-Methylbutanoyl-CoA + Acceptor <=> 2-Methylbut-2-enoyl-CoA + Reduced acceptor (R03172, EC 1.3.8.7). Catalysed by acyl-CoA dehydrogenase: PG1C_00980, PG1C_11185.
  cis-3-(Carboxy-ethyl)-3,5-cyclo-hexadiene-1,2-diol <=> 3-(2,3-Dihydroxyphenyl)propanoate. cis-3-(Carboxy-ethyl)-3,5-cyclo-hexadiene-1,2-diol + NAD+ <=> 3-(2,3-Dihydroxyphenyl)propanoate + NADH + H+ (R06784, EC 1.3.1.87). Catalysed by 2,3-dihydroxy-2,3-dihydrophenylpropionate dehydrogenase: PG1C_04295.
  5-Hydroxyindoleacetaldehyde <=> 5-Hydroxyindoleacetate. 5-Hydroxyindoleacetaldehyde + NAD+ + H2O <=> 5-Hydroxyindoleacetate + H+ + NADH (R04903, EC 1.2.1.3). Catalysed by aldehyde dehydrogenase (NAD+): PG1C_11295.
  L-Selenocystathionine <=> Selenohomocysteine. L-Selenocystathionine + H2O <=> Selenohomocysteine + Ammonia + Pyruvate (R04941, EC 4.4.1.13). Catalysed by cysteine-S-conjugate beta-lyase: PG1C_01135.
  Selenohomocysteine <=> L-Selenomethionine. Selenohomocysteine + 5-Methyltetrahydropteroyltri-L-glutamate <=> L-Selenomethionine + Tetrahydropteroyltri-L-glutamate (R09365, EC 2.1.1.13). Catalysed by 5-methyltetrahydrofolate--homocysteine methyltransferase: PG1C_01080.
  L-Selenomethionine <=> Selenomethionyl-tRNA(Met). ATP + L-Selenomethionine + tRNA(Met) <=> AMP + Diphosphate + Selenomethionyl-tRNA(Met) (R04773, EC 6.1.1.10). Catalysed by methionyl-tRNA synthetase: PG1C_05865.
  Guanosine 3'-phosphate <=> Guanosine. Guanosine 3'-phosphate + H2O <=> Guanosine + Orthophosphate (R02148, EC 3.1.3.6). Catalysed by 5'/3'-nucleotidase: PG1C_11670.
  Ethanol <=> Acetaldehyde. Ethanol + 2 Ferricytochrome c <=> 2 Ferrocytochrome c + Acetaldehyde + 2 H+ (R05198, EC 1.1.2.8). Catalysed by alcohol dehydrogenase (cytochrome c): PG1C_04405.
  trans-3-Chloroacrylic acid <=> trans-3-Chloroallyl aldehyde. trans-3-Chloroallyl aldehyde + H2O <=> trans-3-Chloroacrylic acid + 2 H+ (R05237, EC 1.2.1.3). Catalysed by aldehyde dehydrogenase (NAD+): PG1C_11295.
  trans-3-Chloroallyl aldehyde <=> trans-3-Chloro-2-propene-1-ol. trans-3-Chloro-2-propene-1-ol + NAD+ <=> trans-3-Chloroallyl aldehyde + NADH + H+ (R05233, EC 1.1.1.1). Catalysed by S-(hydroxymethyl)glutathione dehydrogenase / alcohol dehydrogenase: PG1C_07480.
  trans-3-Chloro-2-propene-1-ol <=> trans-1,3-Dichloropropene. trans-1,3-Dichloropropene + H2O <=> trans-3-Chloro-2-propene-1-ol + Hydrochloric acid (R05367, EC 3.8.1.5). Catalysed by haloalkane dehalogenase: PG1C_07060.
  cis-3-Chloroacrylic acid <=> cis-3-Chloroallyl aldehyde. cis-3-Chloroallyl aldehyde + H2O <=> cis-3-Chloroacrylic acid + 2 H+ (R05238, EC 1.2.1.3). Catalysed by aldehyde dehydrogenase (NAD+): PG1C_11295.
  cis-3-Chloroallyl aldehyde <=> cis-3-Chloro-2-propene-1-ol. cis-3-Chloro-2-propene-1-ol + NAD+ <=> cis-3-Chloroallyl aldehyde + NADH + H+ (R05234, EC 1.1.1.1). Catalysed by S-(hydroxymethyl)glutathione dehydrogenase / alcohol dehydrogenase: PG1C_07480.
  cis-3-Chloro-2-propene-1-ol <=> cis-1,3-Dichloropropene. cis-1,3-Dichloropropene + H2O <=> cis-3-Chloro-2-propene-1-ol + Hydrochloric acid (R05368, EC 3.8.1.5). Catalysed by haloalkane dehalogenase: PG1C_07060.
  Chloroacetic acid <=> Chloroacetaldehyde. Chloroacetaldehyde + NAD+ + H2O <=> Chloroacetic acid + NADH + H+ (R05286, EC 1.2.1.3). Catalysed by aldehyde dehydrogenase (NAD+): PG1C_11295.
  Chloroacetaldehyde <=> 2-Chloroethanol. 2-Chloroethanol + 2 Ferricytochrome c <=> Chloroacetaldehyde + 2 Ferrocytochrome c + 2 H+ (R05285, EC 1.1.2.8). Catalysed by alcohol dehydrogenase (cytochrome c): PG1C_04405.
  2-Chloroethanol <=> 1,2-Dichloroethane. 1,2-Dichloroethane + H2O <=> 2-Chloroethanol + Hydrochloric acid (R05284, EC 3.8.1.5). Catalysed by haloalkane dehalogenase: PG1C_07060.
  Fluorene <=> Fluoren-9-ol. Fluorene + Oxygen + NADH + H+ <=> Fluoren-9-ol + NAD+ + H2O (R05422, EC 1.14.12.12, 1.14.12.-). Catalysed by naphthalene 1,2-dioxygenase subunit alpha: PG1C_04275, PG1C_06465; dibenzofuran dioxygenase subunit alpha: PG1C_02995; dibenzofuran dioxygenase subunit beta: PG1C_02990.
  Fluoren-9-one <=> 1-Hydro-1,1a-dihydroxy-9-fluorenone. Fluoren-9-one + Oxygen + H+ + NADH <=> 1-Hydro-1,1a-dihydroxy-9-fluorenone + NAD+ (R07799, EC 1.14.12.-). Catalysed by dibenzofuran dioxygenase subunit alpha: PG1C_02995; dibenzofuran dioxygenase subunit beta: PG1C_02990.
  Dibenzofuran <=> 2,2',3-Trihydroxybiphenyl. Dibenzofuran + Oxygen + NADH + H+ <=> 2,2',3-Trihydroxybiphenyl + NAD+ (R05434, EC 1.14.12.-). Catalysed by dibenzofuran dioxygenase subunit alpha: PG1C_02995; dibenzofuran dioxygenase subunit beta: PG1C_02990.
  Dibenzo-p-dioxin <=> 2,2',3-Trihydroxydiphenylether. Dibenzo-p-dioxin + Oxygen + NADH + H+ <=> 2,2',3-Trihydroxydiphenylether + NAD+ (R05439, EC 1.14.12.-). Catalysed by dibenzofuran dioxygenase subunit alpha: PG1C_02995; dibenzofuran dioxygenase subunit beta: PG1C_02990.
  4-Chlorocatechol <=> 5-Chloro-2-hydroxymuconic semialdehyde. 4-Chlorocatechol + Oxygen <=> 5-Chloro-2-hydroxymuconic semialdehyde (R05406, EC 1.13.11.2). Catalysed by catechol 2,3-dioxygenase: PG1C_04305, PG1C_06350, PG1C_06360, PG1C_11320.
  (R,R)-Tartaric acid <=> 2-Hydroxy-3-oxosuccinate. (R,R)-Tartaric acid + NAD+ <=> 2-Hydroxy-3-oxosuccinate + NADH + H+ (R06180, EC 1.1.1.93). Catalysed by tartrate dehydrogenase/decarboxylase / D-malate dehydrogenase: PG1C_03625.
  Anthracene <=> Anthracene-cis-1,2-dihydrodiol. Anthracene + Oxygen + NADH + H+ <=> Anthracene-cis-1,2-dihydrodiol + NAD+ (R07704, EC 1.14.12.12). Catalysed by naphthalene 1,2-dioxygenase subunit alpha: PG1C_04275, PG1C_06465.
  2-Fluorobenzoate <=> 2-Fluorocyclohexadiene-cis,cis-1,2-diol-1-carboxylate. 2-Fluorobenzoate + NADH + H+ + Oxygen <=> 2-Fluorocyclohexadiene-cis,cis-1,2-diol-1-carboxylate + NAD+ (R08100, EC 1.14.12.10). Catalysed by benzoate/toluate 1,2-dioxygenase subunit alpha: PG1C_04385, PG1C_05650, PG1C_11580; benzoate/toluate 1,2-dioxygenase subunit beta: PG1C_04390, PG1C_05655, PG1C_06450, PG1C_11585; benzoate/toluate 1,2-dioxygenase reductase component: PG1C_02970.
  3-Fluorobenzoate <=> 5-Fluorocyclohexadiene-cis,cis-1,2-diol-1-carboxylate. 3-Fluorobenzoate + NADH + H+ + Oxygen <=> 5-Fluorocyclohexadiene-cis,cis-1,2-diol-1-carboxylate + NAD+ (R08109, EC 1.14.12.10). Catalysed by benzoate/toluate 1,2-dioxygenase subunit alpha: PG1C_04385, PG1C_05650, PG1C_11580; benzoate/toluate 1,2-dioxygenase subunit beta: PG1C_04390, PG1C_05655, PG1C_06450, PG1C_11585; benzoate/toluate 1,2-dioxygenase reductase component: PG1C_02970.
  5-Fluorocyclohexadiene-cis,cis-1,2-diol-1-carboxylate <=> 4-Fluorocatechol. 5-Fluorocyclohexadiene-cis,cis-1,2-diol-1-carboxylate + NAD+ <=> 4-Fluorocatechol + NADH + CO2 + H+ (R08112, EC 1.3.1.25). Catalysed by dihydroxycyclohexadiene carboxylate dehydrogenase: PG1C_04535.
  4-Fluorobenzoate <=> 4-Fluorocyclohexadiene-cis,cis-1,2-diol-1-carboxylate. 4-Fluorobenzoate + NADH + H+ + Oxygen <=> 4-Fluorocyclohexadiene-cis,cis-1,2-diol-1-carboxylate + NAD+ (R08110, EC 1.14.12.10). Catalysed by benzoate/toluate 1,2-dioxygenase subunit alpha: PG1C_04385, PG1C_05650, PG1C_11580; benzoate/toluate 1,2-dioxygenase subunit beta: PG1C_04390, PG1C_05655, PG1C_06450, PG1C_11585; benzoate/toluate 1,2-dioxygenase reductase component: PG1C_02970.
  4-Fluorocyclohexadiene-cis,cis-1,2-diol-1-carboxylate <=> 4-Fluorocatechol. 4-Fluorocyclohexadiene-cis,cis-1,2-diol-1-carboxylate + NAD+ <=> 4-Fluorocatechol + NADH + CO2 + H+ (R08113, EC 1.3.1.25). Catalysed by dihydroxycyclohexadiene carboxylate dehydrogenase: PG1C_04535.
  (S)-2-Aminobutanoate <=> 2-Oxobutanoate. (S)-2-Aminobutanoate + 2-Oxoglutarate <=> 2-Oxobutanoate + L-Glutamate (R10991, EC 2.6.1.42). Catalysed by branched-chain amino acid aminotransferase: PG1C_13490.
  (S)-2-Aminobutanoate <=> gamma-L-Glutamyl-L-2-aminobutyrate. ATP + L-Glutamate + (S)-2-Aminobutanoate <=> ADP + Orthophosphate + gamma-L-Glutamyl-L-2-aminobutyrate (R10993, EC 6.3.2.2). Catalysed by glutamate---cysteine ligase: PG1C_10715.
  gamma-L-Glutamyl-L-2-aminobutyrate <=> Ophthalmate. ATP + gamma-L-Glutamyl-L-2-aminobutyrate + Glycine <=> ADP + Orthophosphate + Ophthalmate (R10994, EC 6.3.2.3). Catalysed by glutathione synthase: PG1C_10710.
  Acyl-[acyl-carrier protein] + Malonyl-[acyl-carrier protein] <=> 3-Oxoacyl-[acyl-carrier protein] + CO2 + Acyl-carrier protein (R02768, EC 2.3.1.179). Catalysed by 3-oxoacyl-[acyl-carrier-protein] synthase II: PG1C_07680.
  1,3,4,6-Tetrachloro-1,4-cyclohexadiene + H2O <=> 2,4,5-Trichloro-2,5-cyclohexadiene-1-ol + Hydrochloric acid (R05369, EC 3.8.1.5). Catalysed by haloalkane dehalogenase: PG1C_07060.
  2,4,5-Trichloro-2,5-cyclohexadiene-1-ol + H2O <=> 2,5-Dichloro-2,5-cyclohexadiene-1,4-diol + Hydrochloric acid (R05370, EC 3.8.1.5). Catalysed by haloalkane dehalogenase: PG1C_07060.

## Other genes on the map
  PG1C_06295: cbb3-type cytochrome c oxidase subunit I [K00404; EC 7.1.1.9]
  PG1C_06300: cbb3-type cytochrome c oxidase subunit II [K00405]
  PG1C_06310: cytochrome Cbb3 [K00406]
  PG1C_06305: hypothetical protein [K00407]
  PG1C_03845: aminotransferase [K00507; EC 1.14.19.1]
  PG1C_14255: hypothetical protein [K02108]
  PG1C_14235: ATP F0F1 synthase subunit alpha [K02111; EC 7.1.2.2, 7.2.2.1]
  PG1C_14225: ATP synthase F0F1 subunit beta [K02112; EC 7.1.2.2, 7.2.2.1]
  PG1C_14240: ATP synthase F0F1 subunit delta [K02113]
  PG1C_14220: ATP synthase F0F1 subunit epsilon [K02114]
  PG1C_14230: ATP F0F1 synthase subunit gamma [K02115]
  PG1C_01585: cytochrome oxidase subunit I [K02274; EC 7.1.1.9]
  PG1C_01600: MFS transporter [K02276; EC 7.1.1.9]
  PG1C_13125: hypothetical protein [K02841; EC 2.4.99.23]
  PG1C_13480: ADP-heptose--LPS heptosyltransferase [K02843; EC 2.4.99.24]
  PG1C_00930: hypothetical protein [K02844; EC 2.4.1.-]
  PG1C_00935: heptosyltransferase [K02849; EC 2.4.99.25]
  PG1C_13040: peptidoglycan transglycosylase [K03814; EC 2.4.99.28]
  PG1C_00085: penicillin-binding protein [K05515; EC 3.4.16.4]
  PG1C_00125: cytochrome C550 [K07258; EC 3.4.16.4]
  PG1C_00295: hypothetical protein [K07259; EC 3.4.16.4, 3.4.21.-]
  PG1C_13310: hypothetical protein [K08738]
  PG1C_04410: hypothetical protein [K08906]

This pathway is Metabolic pathways - Rugosibacter aromaticivorans.
KEGG pathway rbu01100

## Modules complete in this genome
  Valine/isoleucine biosynthesis, pyruvate => valine / 2-oxobutanoate => isoleucine (M00019)
  Serine biosynthesis, glycerate-3P => serine (M00020)
  Cysteine biosynthesis, serine => cysteine (M00021)
  Tryptophan biosynthesis, chorismate => tryptophan (M00023)
  Phenylalanine biosynthesis, chorismate => phenylpyruvate => phenylalanine (M00024)
  Tyrosine biosynthesis, chorismate => HPP => tyrosine (M00025)
  Histidine biosynthesis, PRPP => histidine (M00026)
  Ornithine biosynthesis, glutamate => ornithine (M00028)
  De novo purine biosynthesis, PRPP + glutamine => IMP (M00048)
  Adenine ribonucleotide biosynthesis, IMP => ADP,ATP (M00049)
  Guanine ribonucleotide biosynthesis, IMP => GDP,GTP (M00050)
  Cytochrome c oxidase, cbb3-type (M00156)
  beta-Oxidation, acyl-CoA synthesis (M00086)
  CMP-KDO biosynthesis, ribulose-5P => CMP-KDO (M00063)
  NADH:quinone oxidoreductase, prokaryotes (M00144)
  Succinate dehydrogenase, prokaryotes (M00149)
  Citrate cycle, first carbon oxidation, oxaloacetate => 2-oxoglutarate (M00010)
  Citrate cycle, second carbon oxidation, 2-oxoglutarate => oxaloacetate (M00011)
  Glyoxylate cycle (M00012)
  Glycolysis, core module involving three-carbon compounds (M00002)
  Pentose phosphate pathway (Pentose phosphate cycle) (M00004)
  PRPP biosynthesis, ribose-5P => PRPP (M00005)
  Pentose phosphate pathway, oxidative phase, glucose-6P => ribulose-5P (M00006)
  Glycolysis (Embden-Meyerhof pathway), glucose => pyruvate (M00001)
  NAD biosynthesis, aspartate => quinolinate => NAD (M00115)
  Glutathione biosynthesis, glutamate => glutathione (M00118)
  Pantothenate biosynthesis, valine/L-aspartate => pantothenate (M00119)
  Pentose phosphate pathway, non-oxidative phase, fructose-6P => ribose-5P (M00007)
  Citrate cycle (TCA cycle, Krebs cycle) (M00009)
  Proline biosynthesis, glutamate => proline (M00015)
  Lysine biosynthesis, succinyl-DAP pathway, aspartate => lysine (M00016)
  Threonine biosynthesis, aspartate => homoserine => threonine (M00018)
  Coenzyme A biosynthesis, pantothenate => CoA (M00120)
  Heme biosynthesis, plants and bacteria, glutamate => heme (M00121)
  Cobalamin biosynthesis, cobyrinate a,c-diamide => cobalamin (M00122)
  Biotin biosynthesis, pimeloyl-ACP/CoA => biotin (M00123)
  Carbazole degradation, carbazole => 2-oxopent-4-enoate + anthranilate (M00544)
  Cytochrome c oxidase, prokaryotes (M00155)
  UDP-Glc biosynthesis, Glc => UDP-Glc (M00549)
  Glycine cleavage system (M00621)
  Assimilatory nitrate reduction, nitrate => ammonia (M00531)
  Benzoate degradation, benzoate => catechol / methylbenzoate => methylcatechol (M00551)
  Isoleucine biosynthesis, threonine => 2-oxobutanoate => isoleucine (M00570)
  Catechol meta-cleavage, catechol => acetyl-CoA / 4-methylcatechol => propanoyl-CoA (M00569)
  F-type ATPase, prokaryotes and chloroplasts (M00157)
  Leucine biosynthesis, 2-oxoisovalerate => 2-oxoisocaproate (M00432)
  Fatty acid biosynthesis, initiation (M00082)
  Fatty acid biosynthesis, elongation (M00083)
  CAM (Crassulacean acid metabolism), dark (M00168)
  Pyruvate oxidation, pyruvate => acetyl-CoA (M00307)
  Phosphatidylethanolamine (PE) biosynthesis, PA => PS => PE (M00093)
  Arginine biosynthesis, ornithine => arginine (M00844)
  dTDP-L-Rha biosynthesis, Glc-1P => dTDP-L-Rha (M00793)
  Glycogen biosynthesis, glucose-1P => glycogen/starch (M00854)
  Lipoic acid biosynthesis, plants and bacteria, octanoyl-ACP => dihydrolipoyl-E2/H (M00881)
  Molybdenum cofactor biosynthesis, GTP => molybdenum cofactor (M00880)
  PreQ1 biosynthesis, GTP => 7-Aminomethyl-7-deazaguanine (M00988)
  UDP-GlcA/GalA biosynthesis, UDP-Glc => UDP-GlcA => UDP-GalA (M00999)
  UDP-MurNAc biosynthesis, anhMurNAc => UDP-MurNAc (M00996)
  GDP-Man biosynthesis, Fru-6P => GDP-Man (M01000)

## Related pathways
  Glycolysis / Gluconeogenesis; Citrate cycle (TCA cycle); Pentose phosphate pathway; Pentose and glucuronate interconversions; Fructose and mannose metabolism; Galactose metabolism; Ascorbate and aldarate metabolism; Fatty acid biosynthesis; Fatty acid degradation; Ubiquinone and other terpenoid-quinone biosynthesis; Oxidative phosphorylation; Arginine biosynthesis; Purine metabolism; Pyrimidine metabolism; Alanine, aspartate and glutamate metabolism; Glycine, serine and threonine metabolism; Monobactam biosynthesis; Cysteine and methionine metabolism; Valine, leucine and isoleucine degradation; Valine, leucine and isoleucine biosynthesis; Lysine biosynthesis; Lysine degradation; Arginine and proline metabolism; Carbapenem biosynthesis; Histidine metabolism; Tyrosine metabolism; Phenylalanine metabolism; Chlorocyclohexane and chlorobenzene degradation; Benzoate degradation; Fluorobenzoate degradation; Tryptophan metabolism; Phenylalanine, tyrosine and tryptophan biosynthesis; Novobiocin biosynthesis; beta-Alanine metabolism; Taurine and hypotaurine metabolism; Selenocompound metabolism; Cyanoamino acid metabolism; D-Amino acid metabolism; Glutathione metabolism; Starch and sucrose metabolism; Amino sugar and nucleotide sugar metabolism; Streptomycin biosynthesis; Polyketide sugar unit biosynthesis; Acarbose and validamycin biosynthesis; Lipopolysaccharide biosynthesis; O-Antigen nucleotide sugar biosynthesis; Exopolysaccharide biosynthesis; Peptidoglycan biosynthesis; Teichoic acid biosynthesis; Glycerolipid metabolism; Inositol phosphate metabolism; Glycerophospholipid metabolism; Pyruvate metabolism; Dioxin degradation; Xylene degradation; Toluene degradation; Polycyclic aromatic hydrocarbon degradation; Chloroalkane and chloroalkene degradation; Naphthalene degradation; Aminobenzoate degradation; Glyoxylate and dicarboxylate metabolism; Nitrotoluene degradation; Propanoate metabolism; Ethylbenzene degradation; Styrene degradation; Butanoate metabolism; C5-Branched dibasic acid metabolism; One carbon pool by folate; Methane metabolism; Carbon fixation by Calvin cycle; Other carbon fixation pathways; Thiamine metabolism; Riboflavin metabolism; Vitamin B6 metabolism; Nicotinate and nicotinamide metabolism; Pantothenate and CoA biosynthesis; Biotin metabolism; Lipoic acid metabolism; Folate biosynthesis; Porphyrin metabolism; Terpenoid backbone biosynthesis; Limonene degradation; Carotenoid biosynthesis; Pinene, camphor and geraniol degradation; Nitrogen metabolism; Sulfur metabolism; Caprolactam degradation; Biosynthesis of unsaturated fatty acids; Biosynthesis of vancomycin group antibiotics
